Fatty acid metabolism - Natrialbaceae archaeon AArc-T1-2
KEGG pathway nara01212
Organism: Natrialbaceae archaeon AArc-T1-2 (Prokaryotes > Archaea > Methanobacteriota > Natrarchaeobaculum)
Derived from the reference map by orthology, which does not show that the pathway is active here.
Class: Pathway map

## beta-Oxidation (module M00087, partly present)
(1) Palmitoyl-CoA => trans-Hexadec-2-enoyl-CoA. Palmitoyl-CoA + FAD <=> trans-Hexadec-2-enoyl-CoA + FADH2 (R01279, EC 1.3.8.7). Catalysed by acyl-CoA dehydrogenase: QQ977_03695.
(2) trans-Hexadec-2-enoyl-CoA <=> (S)-3-Hydroxyhexadecanoyl-CoA. Reaction R04738. No gene is listed for this step.
(3) (S)-3-Hydroxyhexadecanoyl-CoA <=> 3-Oxopalmitoyl-CoA. Reaction R04737. No gene is listed for this step.
(4) 3-Oxopalmitoyl-CoA <=> Tetradecanoyl-CoA + Acetyl-CoA. Tetradecanoyl-CoA + Acetyl-CoA <=> CoA + 3-Oxopalmitoyl-CoA (R03991, EC 2.3.1.16). Catalysed by acetyl-CoA acyltransferase: QQ977_15030, QQ977_06180.
(5) Tetradecanoyl-CoA => trans-Tetradec-2-enoyl-CoA. Tetradecanoyl-CoA + FAD <=> trans-Tetradec-2-enoyl-CoA + FADH2 (R03990, EC 1.3.8.7). Catalysed by acyl-CoA dehydrogenase: QQ977_03695.
(6) trans-Tetradec-2-enoyl-CoA <=> (S)-3-Hydroxytetradecanoyl-CoA. Reaction R04740. No gene is listed for this step.
(7) (S)-3-Hydroxytetradecanoyl-CoA <=> 3-Oxotetradecanoyl-CoA. Reaction R04739. No gene is listed for this step.
(8) 3-Oxotetradecanoyl-CoA <=> Lauroyl-CoA + Acetyl-CoA. Lauroyl-CoA + Acetyl-CoA <=> CoA + 3-Oxotetradecanoyl-CoA (R03858, EC 2.3.1.16). Catalysed by acetyl-CoA acyltransferase: QQ977_15030, QQ977_06180.
(9) Lauroyl-CoA => 2-trans-Dodecenoyl-CoA. Lauroyl-CoA + FAD <=> 2-trans-Dodecenoyl-CoA + FADH2 (R03857, EC 1.3.8.7). Catalysed by acyl-CoA dehydrogenase: QQ977_03695.
(10) 2-trans-Dodecenoyl-CoA <=> (S)-3-Hydroxydodecanoyl-CoA. Reaction R04170. No gene is listed for this step.
(11) (S)-3-Hydroxydodecanoyl-CoA <=> 3-Oxododecanoyl-CoA. Reaction R04741. No gene is listed for this step.
(12) 3-Oxododecanoyl-CoA <=> Decanoyl-CoA + Acetyl-CoA. Decanoyl-CoA + Acetyl-CoA <=> CoA + 3-Oxododecanoyl-CoA (R04742, EC 2.3.1.16). Catalysed by acetyl-CoA acyltransferase: QQ977_15030, QQ977_06180.
(13) Decanoyl-CoA => trans-Dec-2-enoyl-CoA. Decanoyl-CoA + FAD <=> trans-Dec-2-enoyl-CoA + FADH2 (R04754, EC 1.3.8.7). Catalysed by acyl-CoA dehydrogenase: QQ977_03695.
(14) trans-Dec-2-enoyl-CoA <=> (S)-Hydroxydecanoyl-CoA. Reaction R04744. No gene is listed for this step.
(15) (S)-Hydroxydecanoyl-CoA <=> 3-Oxodecanoyl-CoA. Reaction R04743. No gene is listed for this step.
(16) 3-Oxodecanoyl-CoA <=> Octanoyl-CoA + Acetyl-CoA. Octanoyl-CoA + Acetyl-CoA <=> CoA + 3-Oxodecanoyl-CoA (R03778, EC 2.3.1.16). Catalysed by acetyl-CoA acyltransferase: QQ977_15030, QQ977_06180.
(17) Octanoyl-CoA => trans-Oct-2-enoyl-CoA. Octanoyl-CoA + FAD <=> trans-Oct-2-enoyl-CoA + FADH2 (R03777, EC 1.3.8.7). Catalysed by acyl-CoA dehydrogenase: QQ977_03695.
(18) trans-Oct-2-enoyl-CoA <=> (S)-3-Hydroxyoctanoyl-CoA. Reaction R04746. No gene is listed for this step.
(19) (S)-3-Hydroxyoctanoyl-CoA <=> 3-Oxooctanoyl-CoA. Reaction R04745. No gene is listed for this step.
(20) 3-Oxooctanoyl-CoA <=> Hexanoyl-CoA + Acetyl-CoA. Hexanoyl-CoA + Acetyl-CoA <=> CoA + 3-Oxooctanoyl-CoA (R04747, EC 2.3.1.16). Catalysed by acetyl-CoA acyltransferase: QQ977_15030, QQ977_06180.
(21) Hexanoyl-CoA => trans-Hex-2-enoyl-CoA. Hexanoyl-CoA + FAD <=> trans-Hex-2-enoyl-CoA + FADH2 (R04751, EC 1.3.8.7). Catalysed by acyl-CoA dehydrogenase: QQ977_03695.
(22) trans-Hex-2-enoyl-CoA <=> (S)-Hydroxyhexanoyl-CoA. Reaction R04749. No gene is listed for this step.
(23) (S)-Hydroxyhexanoyl-CoA <=> 3-Oxohexanoyl-CoA. Reaction R04748. No gene is listed for this step.
(24) 3-Oxohexanoyl-CoA <=> Butanoyl-CoA + Acetyl-CoA. Acetyl-CoA + Butanoyl-CoA <=> CoA + 3-Oxohexanoyl-CoA (R01177, EC 2.3.1.16, 2.3.1.9). Catalysed by acetyl-CoA C-acetyltransferase: QQ977_00755, QQ977_05500, QQ977_06570, QQ977_08880, QQ977_15030, QQ977_15040, QQ977_16455; acetyl-CoA acyltransferase: QQ977_15030, QQ977_06180.
(25) Butanoyl-CoA <=> Crotonoyl-CoA. Butanoyl-CoA + FAD <=> FADH2 + Crotonoyl-CoA (R01175, EC 1.3.8.7). Catalysed by acyl-CoA dehydrogenase: QQ977_03695.
(26) Crotonoyl-CoA <=> (S)-3-Hydroxybutanoyl-CoA. Reaction R03026. No gene is listed for this step.
(27) (S)-3-Hydroxybutanoyl-CoA <=> Acetoacetyl-CoA. Reaction R01975. No gene is listed for this step.
(28) Acetoacetyl-CoA <=> Acetyl-CoA. 2 Acetyl-CoA <=> CoA + Acetoacetyl-CoA (R00238, EC 2.3.1.16, 2.3.1.9). Catalysed by acetyl-CoA C-acetyltransferase: QQ977_00755, QQ977_05500, QQ977_06570, QQ977_08880, QQ977_15030, QQ977_15040, QQ977_16455; acetyl-CoA acyltransferase: QQ977_15030, QQ977_06180.

## Further reactions
* Acetyl-[acyl-carrier protein] + Malonyl-[acyl-carrier protein] => Acetoacetyl-[acp]. Acetyl-[acyl-carrier protein] + Malonyl-[acyl-carrier protein] <=> Acetoacetyl-[acp] + CO2 + Acyl-carrier protein (R04355, EC 2.3.1.179). Catalysed by 3-oxoacyl-[acyl-carrier-protein] synthase II: QQ977_08665.
* Acetoacetyl-[acp] => (3R)-3-Hydroxybutanoyl-[acyl-carrier protein]. (3R)-3-Hydroxybutanoyl-[acyl-carrier protein] + NADP+ <=> Acetoacetyl-[acp] + NADPH + H+ (R04533, EC 1.1.1.100). Catalysed by 3-oxoacyl-[acyl-carrier protein] reductase: QQ977_05875, QQ977_06175, QQ977_07165, fabG (QQ977_08680), QQ977_09400, QQ977_09520, QQ977_14300.
* Butyryl-[acp] + Malonyl-[acyl-carrier protein] => 3-Oxohexanoyl-[acp]. Butyryl-[acp] + Malonyl-[acyl-carrier protein] <=> 3-Oxohexanoyl-[acp] + CO2 + Acyl-carrier protein (R04952, EC 2.3.1.179). Catalysed by 3-oxoacyl-[acyl-carrier-protein] synthase II: QQ977_08665.
* 3-Oxohexanoyl-[acp] => (3R)-3-Hydroxyhexanoyl-[acyl-carrier protein]. (3R)-3-Hydroxyhexanoyl-[acyl-carrier protein] + NADP+ <=> 3-Oxohexanoyl-[acp] + NADPH + H+ (R04953, EC 1.1.1.100). Catalysed by 3-oxoacyl-[acyl-carrier protein] reductase: QQ977_05875, QQ977_06175, QQ977_07165, fabG, QQ977_09400, QQ977_09520, QQ977_14300.
* Hexanoyl-[acp] + Malonyl-[acyl-carrier protein] => 3-Oxooctanoyl-[acp]. Hexanoyl-[acp] + Malonyl-[acyl-carrier protein] <=> 3-Oxooctanoyl-[acp] + CO2 + Acyl-carrier protein (R04957, EC 2.3.1.179). Catalysed by 3-oxoacyl-[acyl-carrier-protein] synthase II: QQ977_08665.
* 3-Oxooctanoyl-[acp] => (3R)-3-Hydroxyoctanoyl-[acyl-carrier protein]. (3R)-3-Hydroxyoctanoyl-[acyl-carrier protein] + NADP+ <=> 3-Oxooctanoyl-[acp] + NADPH + H+ (R04536, EC 1.1.1.100). Catalysed by 3-oxoacyl-[acyl-carrier protein] reductase: QQ977_05875, QQ977_06175, QQ977_07165, fabG, QQ977_09400, QQ977_09520, QQ977_14300.
* Octanoyl-[acp] + Malonyl-[acyl-carrier protein] => 3-Oxodecanoyl-[acp]. Octanoyl-[acp] + Malonyl-[acyl-carrier protein] <=> 3-Oxodecanoyl-[acp] + CO2 + Acyl-carrier protein (R04960, EC 2.3.1.179). Catalysed by 3-oxoacyl-[acyl-carrier-protein] synthase II: QQ977_08665.
* 3-Oxodecanoyl-[acp] => (3R)-3-Hydroxydecanoyl-[acyl-carrier protein]. (3R)-3-Hydroxydecanoyl-[acyl-carrier protein] + NADP+ <=> 3-Oxodecanoyl-[acp] + NADPH (R04534, EC 1.1.1.100). Catalysed by 3-oxoacyl-[acyl-carrier protein] reductase: QQ977_05875, QQ977_06175, QQ977_07165, fabG, QQ977_09400, QQ977_09520, QQ977_14300.
* Decanoyl-[acp] + Malonyl-[acyl-carrier protein] => 3-Oxododecanoyl-[acp]. Decanoyl-[acp] + Malonyl-[acyl-carrier protein] <=> 3-Oxododecanoyl-[acp] + CO2 + Acyl-carrier protein (R04963, EC 2.3.1.179). Catalysed by 3-oxoacyl-[acyl-carrier-protein] synthase II: QQ977_08665.
* 3-Oxododecanoyl-[acp] => (3R)-3-Hydroxydodecanoyl-[acyl-carrier protein]. (3R)-3-Hydroxydodecanoyl-[acyl-carrier protein] + NADP+ <=> 3-Oxododecanoyl-[acp] + NADPH + H+ (R04964, EC 1.1.1.100). Catalysed by 3-oxoacyl-[acyl-carrier protein] reductase: QQ977_05875, QQ977_06175, QQ977_07165, fabG, QQ977_09400, QQ977_09520, QQ977_14300.
* Dodecanoyl-[acyl-carrier protein] + Malonyl-[acyl-carrier protein] => 3-Oxotetradecanoyl-[acp]. Dodecanoyl-[acyl-carrier protein] + Malonyl-[acyl-carrier protein] <=> 3-Oxotetradecanoyl-[acp] + CO2 + Acyl-carrier protein (R04726, EC 2.3.1.179). Catalysed by 3-oxoacyl-[acyl-carrier-protein] synthase II: QQ977_08665.
* 3-Oxotetradecanoyl-[acp] => (3R)-3-Hydroxytetradecanoyl-[acyl-carrier protein]. (3R)-3-Hydroxytetradecanoyl-[acyl-carrier protein] + NADP+ <=> 3-Oxotetradecanoyl-[acp] + NADPH + H+ (R04566, EC 1.1.1.100). Catalysed by 3-oxoacyl-[acyl-carrier protein] reductase: QQ977_05875, QQ977_06175, QQ977_07165, fabG, QQ977_09400, QQ977_09520, QQ977_14300.
* Tetradecanoyl-[acp] + Malonyl-[acyl-carrier protein] => 3-Oxohexadecanoyl-[acp]. Tetradecanoyl-[acp] + Malonyl-[acyl-carrier protein] <=> 3-Oxohexadecanoyl-[acp] + CO2 + Acyl-carrier protein (R04968, EC 2.3.1.179). Catalysed by 3-oxoacyl-[acyl-carrier-protein] synthase II: QQ977_08665.
* 3-Oxohexadecanoyl-[acp] => (3R)-3-Hydroxypalmitoyl-[acyl-carrier protein]. (3R)-3-Hydroxypalmitoyl-[acyl-carrier protein] + NADP+ <=> 3-Oxohexadecanoyl-[acp] + NADPH + H+ (R04543, EC 1.1.1.100). Catalysed by 3-oxoacyl-[acyl-carrier protein] reductase: QQ977_05875, QQ977_06175, QQ977_07165, fabG, QQ977_09400, QQ977_09520, QQ977_14300.
* Acetyl-CoA => Malonyl-CoA. ATP + Acetyl-CoA + HCO3- <=> ADP + Orthophosphate + Malonyl-CoA (R00742, EC 6.4.1.2). Catalysed by acetyl-CoA/propionyl-CoA/long-chain acyl-CoA carboxylase, biotin carboxylase, biotin carboxyl carrier protein: QQ977_05530, QQ977_11065.
* Malonyl-CoA => Malonyl-[acyl-carrier protein]. Malonyl-CoA + Acyl-carrier protein <=> CoA + Malonyl-[acyl-carrier protein] (R01626, EC 2.3.1.39). Catalysed by [acyl-carrier-protein] S-malonyltransferase: QQ977_08675.
* Hexadecanoic acid => Palmitoyl-CoA. ATP + Hexadecanoic acid + CoA <=> AMP + Palmitoyl-CoA + Diphosphate (R01280, EC 6.2.1.3). Catalysed by long-chain-fatty-acid---CoA ligase: QQ977_07860.
* Hexadecanoyl-[acp] => 3-Oxostearoyl-[acp]. Hexadecanoyl-[acp] + Malonyl-[acyl-carrier protein] <=> 3-Oxostearoyl-[acp] + Acyl-carrier protein + CO2 (R07762, EC 2.3.1.179). Catalysed by 3-oxoacyl-[acyl-carrier-protein] synthase II: QQ977_08665.
* 3-Oxostearoyl-[acp] => (3R)-3-Hydroxyoctadecanoyl-[acyl-carrier protein]. 3-Oxostearoyl-[acp] + NADPH + H+ <=> (3R)-3-Hydroxyoctadecanoyl-[acyl-carrier protein] + NADP+ (R07763, EC 1.1.1.100). Catalysed by 3-oxoacyl-[acyl-carrier protein] reductase: QQ977_05875, QQ977_06175, QQ977_07165, fabG, QQ977_09400, QQ977_09520, QQ977_14300.

## Modules complete in this genome
* beta-Oxidation, acyl-CoA synthesis (M00086)
